Phosphonate and phosphinate metabolism in an organism or community that the file does not name
Subsystem of P2_G7 (Mvgnu/glyclact), a genome-scale metabolic model of an organism or community that the file does not name. It holds 3 reactions and 1 gene.
The model file names no subsystems; reactions are grouped by the subsystem or pathway that their identifiers have in BiGG, VMH, KEGG or MetaCyc, so a group may be only a fragment of its pathway.

- 2-Aminoethylphosphonate + Pyruvate ⇌ L-Alanine + Phosphonoacetaldehyde + H+ in the cytosol. 2 aminoethylphosphonate pyruvate transaminase, no gene assigned.
- NADH + O2 + Phosphonoacetaldehyde ⇌ H2O + NAD+ + Phosphonoacetate in the cytosol. Phosphonoaldehyde dehydrogenase   NADH, no gene assigned.
- H2O + Phosphonoacetate → Acetate + Phosphate in the cytosol. Phosphonoacetate hydrolase, encoded by DPBBEEMP_03353.